AGORA2 Enterococcus faecium TX0133a04: Vitamin B2 metabolism
Organism: Enterococcus faecium TX0133a04
4 reactions and 7 genes.

1. Ferroxidase (FERO), EC 1.16.3.1
   4 Fe2+ + 4 proton + O2 → 4 Fe3+ + 2 Water  (cytosol)
   Genes: HMPREF9525_RS00595 or HMPREF9525_RS07635
   MetaNetX MNXR2250

2. GTP diphosphokinase (GTPDPK), EC 2.7.6.5
   ATP + GTP → AMP + Guanosine 3-diphosphate 5-triphosphate + proton  (cytosol)
   Genes: HMPREF9525_RS05640 or (yjbM [WP_002289848.1] or WP_002321128.1 or HMPREF9525_RS03105)
   MetaNetX MNXR69192

3. Riboflavin Kinase (RBFK), EC 2.7.1.26
   ATP + Riboflavin → ADP + FMN + proton  (cytosol)
   Genes: 749523.3.190_17_19.peg
   KEGG R00549; MetaNetX MNXR103429

4. FMN Adenylyltransferase (FMNAT), EC 2.7.7.2
   ATP + FMN + proton → Flavin adenine dinucleotide oxidized + Diphosphate  (cytosol)
   Genes: 749523.3.190_17_19.peg
   Rhea 17240; KEGG R00161; MetaNetX MNXR95501

Genes: HMPREF9525_RS00595, HMPREF9525_RS07635, 749523.3.190_17_19.peg, HMPREF9525_RS05640, yjbM, WP_002321128.1, HMPREF9525_RS03105